Zeatin biosynthesis in Desulfovibrio vulgaris (strain Miyazaki F / DSM 19637)
Subsystem of Path2Models BMID000000140595, a genome-scale metabolic model of Desulfovibrio vulgaris (strain Miyazaki F / DSM 19637). It holds 1 reaction and 1 gene.
The model assigns no subsystems; reactions are grouped by the KEGG pathway of their KEGG reaction, so a group may be only a fragment of its pathway. Arrows are two-way because the pipeline did not curate directions.

- Dimethylallyl diphosphate + polynucleotide ⇌ diphosphate(3-) + tRNA containing 6-isopentenyladenosine in the intracellular. delta2-isopentenyl-diphosphate:tRNA isopentenyltransferase (EC 2.5.1.75, 2.5.1.8), encoded by DvMF_0174.